One subsystem of AGORA2 Escherichia coli KTE123, a genome-scale metabolic model of Escherichia coli KTE123, version 2.01: 23 reactions and 22 genes.

1. S-Adenosyl-L-methionine:zymosterol C-methyltransferase
   S-Adenosyl-L-methionine + zymosterol <=> S-Adenosyl-L-homocysteine + Fecosterol + proton  (cytosol)
   Genes: WP_000816232.1 or A1YA_RS22070

2. S-Adenosyl-L-methionine: Cycloartenol Methyltransferase
   S-Adenosyl-L-methionine + Cycloartenol <=> 24-Methylenecycloartanol + S-Adenosyl-L-homocysteine + proton  (cytosol)
   Genes: A1YA_RS22070 or WP_000816232.1

3. S-Adenosyl-L-methionine:cytochrome-c-L-lysine N6-methyltransferase
   Protein N6,N6-dimethyl-L-lysine + S-Adenosyl-L-methionine <=> Protein N6,N6,N6-trimethyl-L-lysine + S-Adenosyl-L-homocysteine  (cytosol)
   Genes: A1YA_RS02450

4. S-Adenosyl-L-methionine:calmodulin-L-lysine N6-methyltransferase
   S-Adenosyl-L-methionine + Calmodulin L-lysine <=> S-Adenosyl-L-homocysteine + Calmodulin N6-methyl-L-lysine + proton  (cytosol)
   Genes: A1YA_RS02450

5. S-adenosyl-L-methionine:16-methoxy-2,3-dihydro-3-hydroxytabersonine N-methyltransferase
   16-Methoxy-2,3-dihydro-3-hydroxytabersonine + S-Adenosyl-L-methionine <=> S-Adenosyl-L-homocysteine + Deacetoxyvindoline + proton  (cytosol)
   Genes: WP_000805462.1 or A1YA_RS12705

6. S-Adenosyl-L-methionine:5,7,4-trihydroxyflavone 4-O-methyltransferase
   S-Adenosyl-L-methionine + Apigenin <=> Acacetin + S-Adenosyl-L-homocysteine + proton  (cytosol)
   Genes: WP_000098896.1 or A1YA_RS05595

7. hydroxycinnamoyl-CoA:anthocyanidin 3,5-diglucoside 5-O-glucoside-6-O-hydroxycinnamoyltransferase
   Caffeoyl-CoA + Pelargonidin 3,5-di-beta-D-glucoside <=> Coenzyme A + proton + Pelargonidin 3-glucoside 5-caffeoylglucoside  (cytosol)
   Genes: A1YA_RS17415

8. hydroxycinnamoyl-CoA:anthocyanidin 3,5-diglucoside 5-O-glucoside-6-O-hydroxycinnamoyltransferase
   Caffeoyl-CoA + Delphinidin 3,5-diglucoside <=> Coenzyme A + Delphinidin 3-glucoside 5-caffoyl-glucoside + proton  (cytosol)
   Genes: A1YA_RS17415

9. hydroxycinnamoyl-CoA:anthocyanidin 3,5-diglucoside 5-O-glucoside-6-O-hydroxycinnamoyltransferase
   4-coumaroyl-CoA(4-) + Pelargonidin 3,5-di-beta-D-glucoside <=> Pelargonidin 3-O-beta-D-glucoside 5-O-(6-coumaroyl-beta-D-glucoside) + Coenzyme A  (cytosol)
   Genes: A1YA_RS17415

10. hydroxycinnamoyl-CoA:anthocyanidin 3,5-diglucoside 5-O-glucoside-6-O-hydroxycinnamoyltransferase
   4-coumaroyl-CoA(4-) + Delphinidin 3,5-diglucoside <=> Delphinidin 3-O-beta-D-glucoside 5-O-(6-coumaroyl-beta-D-glucoside) + Coenzyme A  (cytosol)
   Genes: A1YA_RS17415

11. hydroxycinnamoyl-CoA:anthocyanidin 3,5-diglucoside 5-O-glucoside-6-O-hydroxycinnamoyltransferase
   Caffeoyl-CoA + Cyanin <=> Cyanidin 3-glucoside 5-caffeoylglucoside + Coenzyme A + proton  (cytosol)
   Genes: A1YA_RS17415

12. hydroxycinnamoyl-CoA:anthocyanidin 3,5-diglucoside 5-O-glucoside-6-O-hydroxycinnamoyltransferase
   4-coumaroyl-CoA(4-) + Cyanin <=> Cyanidin 3-O-beta-D-glucoside 5-O-(6-coumaroyl-beta-D-glucoside) + Coenzyme A  (cytosol)
   Genes: A1YA_RS17415

13. Kievitone-hydrate hydro-lyase
   Kievitone hydrate <=> Water + Kievitone  (cytosol)
   Genes: A1YA_RS06975

14. 4-Methylumbelliferyl-acetate acylhydrolase
   4-Methylumbelliferyl acetate + Water <=> Acetate + proton + Hymecromone  (cytosol)
   Genes: A1YA_RS11155 or WP_000801795.1

15. Malonyl-CoA:anthranilate N-malonyltransferase
   anthranilate + Malonyl-CoA <=> Coenzyme A + N-Malonylanthranilate  (cytosol)
   Genes: WP_001186656.1 or A1YA_RS12555

16. (R)-mandelate:NAD+ 2-oxidoreductase
   Nicotinamide adenine dinucleotide + (R)-Mandelate <=> Benzoylformate + proton + Nicotinamide adenine dinucleotide - reduced  (cytosol)
   Genes: WP_000799949.1 or A1YA_RS19000 or WP_001289178.1

17. quercetin:oxygen 2,3-oxidoreductase (decyclizing)
   O2 + Quercetin <=> 2-Protocatechoylphloroglucinolcarboxylate + carbon monoxide  (cytosol)
   Genes: WP_000639816.1

18. (R)-(+)-Citronellal:NAD+ Oxidoreductase
   Water + Nicotinamide adenine dinucleotide + (R)-(+)-Citronellal <=> Citronellate + 2 proton + Nicotinamide adenine dinucleotide - reduced  (cytosol)
   Genes: WP_001289178.1 or WP_000799949.1 or A1YA_RS19000

19. (S)-(-)-Citronellal:NAD+ Oxidoreductase
   Water + Nicotinamide adenine dinucleotide + (S)-3,7-Dimethyloct-6-enal <=> Citronellate + 2 proton + Nicotinamide adenine dinucleotide - reduced  (cytosol)
   Genes: WP_000799949.1 or A1YA_RS19000 or WP_001289178.1

20. thiomorpholine-3-carboxylate:NADP+ 5,6-oxidoreductase
   Nicotinamide adenine dinucleotide phosphate + Thiomorpholine 3-carboxylate <=> 3,4-Dehydrothiomorpholine-3-carboxylate + proton + Nicotinamide adenine dinucleotide phosphate - reduced  (cytosol)
   Genes: WP_001179442.1 or WP_001028100.1 or A1YA_RS08685

21. thiomorpholine-3-carboxylate:NAD+ 5,6-oxidoreductase
   Nicotinamide adenine dinucleotide + Thiomorpholine 3-carboxylate <=> 3,4-Dehydrothiomorpholine-3-carboxylate + proton + Nicotinamide adenine dinucleotide - reduced  (cytosol)
   Genes: WP_001028100.1 or A1YA_RS08685 or WP_001179442.1

22. violaxanthin-neoxanthin isomerase (epoxide-opening)
   Violaxanthin <=> Neoxanthin  (cytosol)
   Genes: A1YA_RS13400 or A1YA_RS09650

23. violaxanthin-neoxanthin isomerase (epoxide-opening)
   9-cis-Neoxanthin <=> 9-cis-Violaxanthin  (cytosol)
   Genes: A1YA_RS13400 or A1YA_RS09650

Subsystem: Flavonoid, isoflavonoid, and polyphenol metabolism